Vitamin B6 metabolism in Psychromonas ingrahamii (strain 37)
Subsystem of Path2Models BMID000000141909, a genome-scale metabolic model of Psychromonas ingrahamii (strain 37). It holds 15 reactions and 15 genes.
The model assigns no subsystems; reactions are grouped by the KEGG pathway of their KEGG reaction, so a group may be only a fragment of its pathway. Arrows are two-way because the pipeline did not curate directions.

- H2O + pyridoxamine 5'-phosphate(1-) + dioxygen <-> NH4(+) + pyridoxal 5'-phosphate + hydrogen peroxide in the intracellular. Pyridoxamine-5'-phosphate:oxygen oxidoreductase (deaminating) (EC 1.4.3.5), encoded by Ping_1481 or MetaCyc_GJBJ_1557_MONOMER.
- H2O + dioxygen + pyridoxaminium(1+) <-> NH4(+) + hydrogen peroxide + pyridoxal in the intracellular. Pyridoxamine:oxygen oxidoreductase (deaminating) (EC 1.4.3.5), encoded by Ping_1481.
- dioxygen + pyridoxine <-> hydrogen peroxide + pyridoxal in the intracellular. Pyridoxine:oxygen oxidoreductase (deaminating) (EC 1.1.3.12, 1.4.3.5), encoded by Ping_1481.
- H(+) + pyridoxal + NADPH <-> pyridoxine + NADP(+) in the intracellular. Pyridoxine:NADP+ 4-oxidoreductase (EC 1.1.1.65), encoded by Ping_1481.
- H(+) + pyridoxine 5'-phosphate(2-) + ADP <-> ATP + pyridoxine in the intracellular. ATP:pyridoxine 5'-phosphotransferase (EC 2.7.1.-, 2.7.1.35), no gene assigned.
- H(+) + pyridoxal 5'-phosphate + ADP <-> ATP + pyridoxal in the intracellular. ATP:pyridoxal 5'-phosphotransferase (EC 2.7.1.35), no gene assigned.
- dioxygen + pyridoxine 5'-phosphate(2-) <-> pyridoxal 5'-phosphate + hydrogen peroxide in the intracellular. Pyridoxine 5-phosphate:oxygen oxidoreductase (EC 1.4.3.5), encoded by Ping_1481 or MetaCyc_GJBJ_1557_MONOMER.
- H(+) + 2 H2O + pyridoxine 5'-phosphate(2-) + phosphate <-> 3-ammonio-2-oxopropyl phosphate(1-) + 1-deoxy-D-xylulose 5-phosphate(2-) in the intracellular. pyridoxine 5'-phosphate synthase (EC 2.6.99.2), encoded by Ping_0643 or MetaCyc_GJBJ_678_MONOMER.
- 2 H(+) + (2S)-2-amino-3-oxo-4-(phosphonatooxy)butanoate <-> 3-ammonio-2-oxopropyl phosphate(1-) + CO(2) in the intracellular. R07406 (EC 1.1.1.262), no gene assigned.
- H(+) + pyridoxamine 5'-phosphate(1-) + ADP <-> ATP + pyridoxaminium(1+) in the intracellular. ATP:pyridoxal 5'-phosphotransferase (EC 2.7.1.35), no gene assigned.
- H2O + 4-(phosphonooxy)-L-threonine <-> 4-hydroxy-L-threonine + phosphate in the intracellular. O-Phospho-4-hydroxy-L-threonine phospho-lyase (adding water) (EC 4.2.3.1), encoded by Ping_1277.
- 2 H(+) + NADH(2-) + (2S)-2-amino-3-oxo-4-(phosphonatooxy)butanoate <-> 4-(phosphonooxy)-L-threonine + NAD(+) in the intracellular. NAD-dependent threonine 4-phosphate dehydrogenase (EC 1.1.1.262), encoded by Ping_1048 or MetaCyc_GJBJ_1111_MONOMER.
- H(+) + NADH(2-) + (R)-3-hydroxy-2-oxo-4-(phosphonatoooxy)butanoate <-> 4-O-phosphonato-D-erythronate(3-) + NAD(+) in the intracellular. 4-phospho-D-erythronate:NAD+ 2-oxidoreductase (EC 1.1.1.290), encoded by Ping_1994 or MetaCyc_GJBJ_2080_MONOMER.
- H2O + D-erythrose 4-phosphate(2-) + NAD(+) <-> 2 H(+) + NADH(2-) + 4-O-phosphonato-D-erythronate(3-) in the intracellular. D-erythrose 4-phosphate:NAD+ oxidoreductase (EC 1.2.1.72), encoded by Ping_1771 or MetaCyc_GJBJ_1856_MONOMER.
- 2-oxoglutarate + 4-(phosphonooxy)-L-threonine <-> (R)-3-hydroxy-2-oxo-4-(phosphonatoooxy)butanoate + L-glutamate in the intracellular. O-Phospho-4-hydroxy-L-threonine:2-oxoglutarate aminotransferase (EC 2.6.1.52), encoded by Ping_0508 or Ping_1115 or MetaCyc_GJBJ_537_MONOMER or MetaCyc_GJBJ_1179_MONOMER.